Transport in Veillonella sp. CAG:933 (metagenomic species pangenome msp_0483)
Subsystem of Gut microbiome atlas model msp_0483, a genome-scale metabolic model of Veillonella sp. CAG:933 (metagenomic species pangenome msp_0483). It holds 155 reactions.
The model file names no subsystems; reactions are grouped by the subsystem or pathway that their identifiers have in BiGG, VMH, KEGG or MetaCyc, so a group may be only a fragment of its pathway.

1. t_Cl
   Cl- [boundary] ⇌ Cl- [cytosol]

2. t_Sulfate
   Sulfate [boundary] ⇌ Sulfate [cytosol]

3. t_Cu2+
   Cu2+ [boundary] ⇌ Cu2+ [cytosol]

4. t_Mg
   Mg [boundary] ⇌ Mg [cytosol]

5. t_Ca2+
   Ca2+ [boundary] ⇌ Ca2+ [cytosol]

6. t_NH3
   NH3 [boundary] ⇌ NH3 [cytosol]

7. t_H2O
   H2O [boundary] ⇌ H2O [cytosol]

8. t_Biomass
   Biomass [boundary] ⇌ Biomass [cytosol]

9. t_Butyrate
   Butyrate [boundary] ⇌ Butyrate [cytosol]

10. t_D-Lactate
   D-Lactate [boundary] ⇌ D-Lactate [cytosol]

11. t_Ethanol
   Ethanol [boundary] ⇌ Ethanol [cytosol]

12. t_Formate
   Formate [boundary] ⇌ Formate [cytosol]

13. t_H2
   H2 [boundary] ⇌ H2 [cytosol]

14. t_Nitrite
   Nitrite [boundary] ⇌ Nitrite [cytosol]

15. t_Phosphate
   Phosphate [boundary] ⇌ Phosphate [cytosol]

16. t_Propionate
   Propionate [boundary] ⇌ Propionate [cytosol]

17. t_O2
   O2 [boundary] ⇌ O2 [cytosol]

18. t_D-Glucose
   D-Glucose [boundary] ⇌ D-Glucose [cytosol]

19. t_CO2
   CO2 [boundary] ⇌ CO2 [cytosol]

20. t_Acetate
   Acetate [boundary] ⇌ Acetate [cytosol]

21. t_Succinate
   Succinate [boundary] ⇌ Succinate [cytosol]

22. t_(S,S)-2,3-Butanediol
   (S,S)-2,3-Butanediol [boundary] ⇌ (S,S)-2,3-Butanediol [cytosol]

23. t_H2S
   H2S [boundary] ⇌ H2S [cytosol]

24. t_Fe2
   Fe2+ [boundary] ⇌ Fe2+ [cytosol]

25. t_fe3
   fe3 [boundary] ⇌ fe3 [cytosol]

26. t_Acetaldehyde
   Acetaldehyde [boundary] ⇌ Acetaldehyde [cytosol]

27. t_Adenosine
   Adenosine [boundary] ⇌ Adenosine [cytosol]

28. t_AMP
   AMP [boundary] ⇌ AMP [cytosol]

29. t_BIOT
   BIOT [boundary] ⇌ BIOT [cytosol]

30. t_Choline
   Choline [boundary] ⇌ Choline [cytosol]

31. t_Cytidine
   Cytidine [boundary] ⇌ Cytidine [cytosol]

32. t_Cytosine
   Cytosine [boundary] ⇌ Cytosine [cytosol]

33. t_DAlanine
   D-Alanine [boundary] ⇌ D-Alanine [cytosol]

34. t_Deoxyadenosine
   Deoxyadenosine [boundary] ⇌ Deoxyadenosine [cytosol]

35. t_Deoxycytidine
   Deoxycytidine [boundary] ⇌ Deoxycytidine [cytosol]

36. t_Deoxyguanosine
   Deoxyguanosine [boundary] ⇌ Deoxyguanosine [cytosol]

37. t_Deoxyinosine
   Deoxyinosine [boundary] ⇌ Deoxyinosine [cytosol]

38. t_Deoxyuridine
   Deoxyuridine [boundary] ⇌ Deoxyuridine [cytosol]

39. t_DRibose
   D-Ribose [boundary] ⇌ D-Ribose [cytosol]

40. t_Glycerol
   Glycerol [boundary] ⇌ Glycerol [cytosol]

41. t_GSH
   GSH [boundary] ⇌ GSH [cytosol]

42. t_Guanine
   Guanine [boundary] ⇌ Guanine [cytosol]

43. t_H2S2O3
   H2S2O3 [boundary] ⇌ H2S2O3 [cytosol]

44. t_Heme
   Heme [boundary] ⇌ Heme [cytosol]

45. t_Homocysteine
   Homocysteine [boundary] ⇌ Homocysteine [cytosol]

46. t_HYXN
   HYXN [boundary] ⇌ HYXN [cytosol]

47. t_Inosine
   Inosine [boundary] ⇌ Inosine [cytosol]

48. t_LAlanine
   L-Alanine [boundary] ⇌ L-Alanine [cytosol]

49. t_LArabinose
   L-Arabinose [boundary] ⇌ L-Arabinose [cytosol]

50. t_LArginine
   L-Arginine [boundary] ⇌ L-Arginine [cytosol]

51. t_LAsparagine
   L-Asparagine [boundary] ⇌ L-Asparagine [cytosol]

52. t_LAspartate
   L-Aspartate [boundary] ⇌ L-Aspartate [cytosol]

53. t_LCysteine
   L-Cysteine [boundary] ⇌ L-Cysteine [cytosol]

54. t_LGlutamate
   L-Glutamate [boundary] ⇌ L-Glutamate [cytosol]

55. t_LGlutamine
   L-Glutamine [boundary] ⇌ L-Glutamine [cytosol]

56. t_LHistidine
   L-Histidine [boundary] ⇌ L-Histidine [cytosol]

57. t_LInositol
   L-Inositol [boundary] ⇌ L-Inositol [cytosol]

58. t_LIsoleucine
   L-Isoleucine [boundary] ⇌ L-Isoleucine [cytosol]

59. t_LLeucine
   L-Leucine [boundary] ⇌ L-Leucine [cytosol]

60. t_LLysine
   L-Lysine [boundary] ⇌ L-Lysine [cytosol]

61. t_LMethionine
   L-Methionine [boundary] ⇌ L-Methionine [cytosol]

62. t_LPhenylalanine
   L-Phenylalanine [boundary] ⇌ L-Phenylalanine [cytosol]

63. t_LThreonine
   L-Threonine [boundary] ⇌ L-Threonine [cytosol]

64. t_LTryptophan
   L-Tryptophan [boundary] ⇌ L-Tryptophan [cytosol]

65. t_LTyrosine
   L-Tyrosine [boundary] ⇌ L-Tyrosine [cytosol]

66. t_LValine
   L-Valine [boundary] ⇌ L-Valine [cytosol]

67. t_Maltose
   Maltose [boundary] ⇌ Maltose [cytosol]

68. t_Niacin
   Niacin [boundary] ⇌ Niacin [cytosol]

69. t_Ornithine
   Ornithine [boundary] ⇌ Ornithine [cytosol]

70. t_PPi
   PPi [boundary] ⇌ PPi [cytosol]

71. t_Pyridoxol
   Pyridoxol [boundary] ⇌ Pyridoxol [cytosol]

72. t_XAN
   XAN [boundary] ⇌ XAN [cytosol]

73. t_5Deoxyadenosine
   5'-Deoxyadenosine [boundary] ⇌ 5'-Deoxyadenosine [cytosol]

74. t_Acetoacetate
   Acetoacetate [boundary] ⇌ Acetoacetate [cytosol]

75. t_Calomide
   Calomide [boundary] ⇌ Calomide [cytosol]

76. t_Cbl
   Cbl [boundary] ⇌ Cbl [cytosol]

77. t_Citrate
   Citrate [boundary] ⇌ Citrate [cytosol]

78. t_CysGly
   Cys-Gly [boundary] ⇌ Cys-Gly [cytosol]

79. t_Dulcose
   Dulcose [boundary] ⇌ Dulcose [cytosol]

80. t_Glycine
   Glycine [boundary] ⇌ Glycine [cytosol]

81. t_Glycolaldehyde
   Glycolaldehyde [boundary] ⇌ Glycolaldehyde [cytosol]

82. t_LProline
   L-Proline [boundary] ⇌ L-Proline [cytosol]

83. t_Methanol
   Methanol [boundary] ⇌ Methanol [cytosol]

84. t_NAcetylDglucosamine
   N-Acetyl-D-glucosamine [boundary] ⇌ N-Acetyl-D-glucosamine [cytosol]

85. t_PM
   PM [boundary] ⇌ PM [cytosol]

86. t_Putrescine
   Putrescine [boundary] ⇌ Putrescine [cytosol]

87. t_Pyridoxal
   Pyridoxal [boundary] ⇌ Pyridoxal [cytosol]

88. t_Riboflavin
   Riboflavin [boundary] ⇌ Riboflavin [cytosol]

89. t_Sorbitol
   Sorbitol [boundary] ⇌ Sorbitol [cytosol]

90. t_Spermidine
   Spermidine [boundary] ⇌ Spermidine [cytosol]

91. t_Sucrose
   Sucrose [boundary] ⇌ Sucrose [cytosol]

92. t_Taurine
   Taurine [boundary] ⇌ Taurine [cytosol]

93. t_Thiamin
   Thiamin [boundary] ⇌ Thiamin [cytosol]

94. t_Thymidine
   Thymidine [boundary] ⇌ Thymidine [cytosol]

95. t_Thyminose
   Thyminose [boundary] ⇌ Thyminose [cytosol]

96. t_Uracil
   Uracil [boundary] ⇌ Uracil [cytosol]

97. t_Uridine
   Uridine [boundary] ⇌ Uridine [cytosol]

98. t_Mn2+
   Mn2+ [boundary] ⇌ Mn2+ [cytosol]

99. t_Formaldehyde
   Formaldehyde [boundary] ⇌ Formaldehyde [cytosol]

100. t_Fumarate
   Fumarate [boundary] ⇌ Fumarate [cytosol]

101. t_Oxidized glutathione
   Oxidized glutathione [boundary] ⇌ Oxidized glutathione [cytosol]

102. t_Adenine
   Adenine [boundary] ⇌ Adenine [cytosol]

103. t_Nicotinamide
   Nicotinamide [boundary] ⇌ Nicotinamide [cytosol]

104. t_Co2+
   Co2+ [boundary] ⇌ Co2+ [cytosol]

105. t_D-Glutamate
   D-Glutamate [boundary] ⇌ D-Glutamate [cytosol]

106. t_Nitrate
   Nitrate [boundary] ⇌ Nitrate [cytosol]

107. t_Chorismate
   Chorismate [boundary] ⇌ Chorismate [cytosol]

108. t_Folate
   Folate [boundary] ⇌ Folate [cytosol]

109. t_N-Acetyl-D-mannosamine
   N-Acetyl-D-mannosamine [boundary] ⇌ N-Acetyl-D-mannosamine [cytosol]

110. t_Siroheme
   Siroheme [boundary] ⇌ Siroheme [cytosol]

111. t_Pimelate
   Pimelate [boundary] ⇌ Pimelate [cytosol]

112. t_Selenate
   Selenate [boundary] ⇌ Selenate [cytosol]

113. t_Menaquinone 7
   Menaquinone 7 [boundary] ⇌ Menaquinone 7 [cytosol]

114. NADH dehydrogenase (menaquinone-7 & 4 protons) (rxn13727), EC 1.6.5.3
   NADH [cytosol] + 5 H+ [cytosol] + Menaquinone 7 [cytosol] → NAD [cytosol] + mql7 [cytosol] + 4 H+ [extracellularC]

115. NADH dehydrogenase (Menaquinone 7 & 2 protons) (rxn12665)
   NADH [cytosol] + 3 H+ [cytosol] + Menaquinone 7 [cytosol] → NAD [cytosol] + mql7 [cytosol] + 2 H+ [extracellularC]

116. t_2-Demethylmenaquinone 8
   2-Demethylmenaquinone 8 [boundary] ⇌ 2-Demethylmenaquinone 8 [cytosol]

117. NADH dehydrogenase (demethylmenaquinone-8 & 3 protons) (periplasm) (rxn08974), EC 1.6.5.3
   NADH [cytosol] + 2-Demethylmenaquinone 8 [cytosol] + H+ [extracellularC] → NAD [cytosol] + 2-Demethylmenaquinol 8 [cytosol]

118. NADH dehydrogenase (demethylmenaquinone-8 & 2.8 protons) (rxn10124), EC 1.6.5.3
   NADH [cytosol] + 3.8 H+ [cytosol] + 2-Demethylmenaquinone 8 [cytosol] → NAD [cytosol] + 2-Demethylmenaquinol 8 [cytosol] + 2.8 H+ [extracellularC]

119. t_Menaquinone 8
   Menaquinone 8 [boundary] ⇌ Menaquinone 8 [cytosol]

120. NADH dehydrogenase (menaquinone-8 & 3 protons) (periplasm) (rxn08973), EC 1.6.5.3
   NADH [cytosol] + 4 H+ [cytosol] + Menaquinone 8 [cytosol] → NAD [cytosol] + Menaquinol 8 [cytosol] + 3 H+ [extracellularC]

121. NADH dehydrogenase (menaquinone-8 & 2 protons) (rxn10123), EC 1.6.5.3
   NADH [cytosol] + 3 H+ [cytosol] + Menaquinone 8 [cytosol] → NAD [cytosol] + Menaquinol 8 [cytosol] + 2 H+ [extracellularC]

122. t_Ubiquinone-8
   Ubiquinone-8 [boundary] ⇌ Ubiquinone-8 [cytosol]

123. t_2-Oxobutyrate
   2-Oxobutyrate [boundary] ⇌ 2-Oxobutyrate [cytosol]

124. t_3MOP
   3MOP [boundary] ⇌ 3MOP [cytosol]

125. t_ABEE
   ABEE [boundary] ⇌ ABEE [cytosol]

126. t_Neu5Ac
   Neu5Ac [boundary] ⇌ Neu5Ac [cytosol]

127. t_Glycerol-3-phosphate
   Glycerol-3-phosphate [boundary] ⇌ Glycerol-3-phosphate [cytosol]

128. t_H+
   H+ [boundary] ⇌ H+ [cytosol]

129. t_indol
   indol [boundary] ⇌ indol [cytosol]

130. t_Nicotinamide ribonucleotide
   Nicotinamide ribonucleotide [boundary] ⇌ Nicotinamide ribonucleotide [cytosol]

131. t_PAN
   PAN [boundary] ⇌ PAN [cytosol]

132. t_Pyridoxal phosphate
   Pyridoxal phosphate [boundary] ⇌ Pyridoxal phosphate [cytosol]

133. t_Zn2+
   Zn2+ [boundary] ⇌ Zn2+ [cytosol]

134. t_1,2-Diacyl-sn-glycerol dioctadecanoyl
   1,2-Diacyl-sn-glycerol dioctadecanoyl [boundary] ⇌ 1,2-Diacyl-sn-glycerol dioctadecanoyl [cytosol]

135. t_meso-2,6-Diaminopimelate
   meso-2,6-Diaminopimelate [boundary] ⇌ meso-2,6-Diaminopimelate [cytosol]

136. t_L-Serine
   L-Serine [boundary] ⇌ L-Serine [cytosol]

137. t_D-Fructose
   D-Fructose [boundary] ⇌ D-Fructose [cytosol]

138. t_D-Mannose
   D-Mannose [boundary] ⇌ D-Mannose [cytosol]

139. t_beta D-Galactose
   beta D-Galactose [boundary] ⇌ beta D-Galactose [cytosol]

140. t_L-Fucose
   L-Fucose [boundary] ⇌ L-Fucose [cytosol]

141. t_Arabinan
   Arabinan [boundary] ⇌ Arabinan [cytosol]

142. t_Starch
   Starch [boundary] ⇌ Starch [cytosol]

143. t_octanoate
   octanoate [boundary] ⇌ octanoate [cytosol]

144. t_Melibiose
   Melibiose [boundary] ⇌ Melibiose [cytosol]

145. t_Amylose
   Amylose [boundary] ⇌ Amylose [cytosol]

146. t_Raffinose_Melitose
   Melitose [boundary] ⇌ Melitose [cytosol]

147. t_Isovaleric_acid
   Isovaleric acid [boundary] ⇌ Isovaleric acid [cytosol]

148. t_H2O2
   H2O2 [boundary] ⇌ H2O2 [cytosol]

149. NADH dehydrogenase (ubiquinone-8 & 3 protons) (periplasm) (rxn08972), EC 1.6.5.3
   NADH [cytosol] + 4 H+ [cytosol] + Ubiquinone-8 [cytosol] → NAD [cytosol] + Ubiquinol-8 [cytosol] + 3 H+ [extracellularC]

150. NADH:ubiquinone oxidoreductase (rxn06111), EC 1.6.5.3, 1.6.99.3
   QH2 [cytosol] → Q [cytosol] + 2 H+ [extracellularC]

151. NADH dehydrogenase (ubiquinone-8 & 4 protons) (rxn13726), EC 1.6.5.3
   NADH [cytosol] + 5 H+ [cytosol] + Ubiquinone-8 [cytosol] → NAD [cytosol] + Ubiquinol-8 [cytosol] + 4 H+ [extracellularC]

152. NADH dehydrogenase (methylmenaquinone-7 & 4 protons) (rxn13729), EC 1.6.5.3
   NADH [cytosol] + 5 H+ [cytosol] + methylmenaquinone 7 [cytosol] → NAD [cytosol] + methymenaquinol 7 [cytosol] + 4 H+ [extracellularC]

153. NADH dehydrogenase (ubiquinone-8 & 3.5 protons) (rxn10122), EC 1.6.5.3
   NADH [cytosol] + 4.5 H+ [cytosol] + Ubiquinone-8 [cytosol] → NAD [cytosol] + Ubiquinol-8 [cytosol] + 3.5 H+ [extracellularC]

154. t_Sulfite
   Sulfite [boundary] ⇌ Sulfite [cytosol]

155. t_Nitrogen
   N2 [boundary] ⇌ N2 [cytosol]